Tetrahydrobiopterin metabolism in Streptococcus pneumoniae 2070035
Subsystem of AGORA2 Streptococcus pneumoniae 2070035, a genome-scale metabolic model of Streptococcus pneumoniae 2070035, version 2.01. It holds 3 reactions and 2 genes.

1. 6, 7-Dihydropteridine Reductase, EC 1.5.1.34
   6,7-dihydrobiopterin + H+ + NADH → NAD+ + 5,6,7,8-tetrahydrobiopterin  (cytosol)
   Genes: AMCSP03_RS06100
   MetaNetX MNXR97436

2. GTP Cyclohydrolase I, EC 3.5.4.16
   GTP + H2O → 7,8-dihydroneopterin 3-triphosphate(4-) + Formate + H+  (cytosol)
   Genes: 914131.3.320_1.peg
   Rhea 17476; KEGG R00424; MetaNetX MNXR100453

3. NADPH:6, 7-Dihydropteridine Oxidoreductase Ec:1.5.1.34
   6,7-dihydrobiopterin + H+ + NADPH → NADP+ + 5,6,7,8-tetrahydrobiopterin  (cytosol)
   Genes: AMCSP03_RS06100
   MetaNetX MNXR105334